Path2Models BMID000000142139: Carbon fixation in photosynthetic organisms
Organism: Cronobacter sakazakii SP291
20 reactions and 23 genes.
The model assigns no subsystems; reactions are grouped by the KEGG pathway of their KEGG reaction, so a group may be only a fragment of its pathway. Arrows are two-way because the pipeline did not curate directions.

reaction | equation | compartment | EC | gene rule | PMID
MNXR2184_i: D-fructose-1,6-bisphosphate D-glyceraldehyde-3-phosphate-lyase (glycerone-phosphate-forming) | D-fructofuranose 1,6-bisphosphate(4-) <=> D-glyceraldehyde 3-phosphate + glycerone phosphate | intracellular | 4.1.2.13 | CSSP291_02105 or CSSP291_05410 | -
MNXR2549_i: D-glyceraldehyde-3-phosphate:NAD+ oxidoreductase (phosphorylating) | H(+) + NADH(2-) + 3-phosphonato-D-glyceroyl phosphate(4-) <=> D-glyceraldehyde 3-phosphate + NAD(+) + phosphate | intracellular | 1.2.1.12, 1.2.1.13, 1.2.1.59 | CSSP291_10295 or CSSP291_14245 | -
MNXR5115_i: D-glyceraldehyde-3-phosphate aldose-ketose-isomerase | glycerone phosphate <=> D-glyceraldehyde 3-phosphate | intracellular | 5.3.1.1 | CSSP291_17955 | -
MNXR56324_i: Sedoheptulose-7-phosphate:D-glyceraldehyde-3-phosphate glycolaldehyde transferase | sedoheptulose 7-phosphate(2-) + D-glyceraldehyde 3-phosphate <=> D-xylulose 5-phosphate(2-) + D-ribose 5-phosphate | intracellular | 2.2.1.1 | CSSP291_02085 or CSSP291_03865 or CSSP291_06365 or CSSP291_06370 | -
MNXR55894_i: D-ribose-5-phosphate aldose-ketose-isomerase | D-ribulose 5-phosphate(2-) <=> D-ribose 5-phosphate | intracellular | 5.3.1.20, 5.3.1.6 | CSSP291_02130 | -
MNXR4653_i: D-Ribulose-5-phosphate 3-epimerase | D-xylulose 5-phosphate(2-) <=> D-ribulose 5-phosphate(2-) | intracellular | 5.1.3.1 | CSSP291_20065 | -
MNXR8268_i: ATP:D-ribulose-5-phosphate 1-phosphotransferase | H(+) + D-ribulose 1,5-bisphosphate(4-) + ADP <=> D-ribulose 5-phosphate(2-) + ATP | intracellular | 2.7.1.19 | CSSP291_20170 | -
MNXR35646_i: D-Fructose 6-phosphate:D-glyceraldehyde-3-phosphate glycolaldehyde transferase | D-xylulose 5-phosphate(2-) + D-erythrose 4-phosphate(2-) <=> D-glyceraldehyde 3-phosphate + beta-D-fructofuranose 6-phosphate(2-) | intracellular | 2.2.1.1 | CSSP291_02085 or CSSP291_03865 or CSSP291_06365 or CSSP291_06370 | -
MNXR2550_i: D-glyceraldehyde-3-phosphate:NADP+ oxidoreductase (phosphorylating) | H(+) + 3-phosphonato-D-glyceroyl phosphate(4-) + NADPH <=> NADP(+) + D-glyceraldehyde 3-phosphate + phosphate | intracellular | 1.2.1.13, 1.2.1.59 | CSSP291_10295 or CSSP291_14245 | -
MNXR3471_i: (S)-Malate:NADP+ oxidoreductase(oxaloacetate-decarboxylating) | CO(2) + pyruvate + NADPH <=> NADP(+) + (S)-malate | intracellular | 1.1.1.38, 1.1.1.39, 1.1.1.40, 4.1.1.3 | CSSP291_03875 | -
MNXR3464_i: (S)-malate:NAD+ oxidoreductase | H(+) + NADH(2-) + oxaloacetate <=> NAD(+) + (S)-malate | intracellular | 1.1.1.299, 1.1.1.37, 1.1.1.38 | CSSP291_16820 | -
MNXR3470_i: (S)-malate:NAD+ oxidoreductase (decarboxylating) | NAD(+) + (S)-malate <=> NADH(2-) + CO(2) + pyruvate | intracellular | 1.1.1.38, 1.1.1.39, 1.1.1.40, 4.1.1.3 | CSSP291_14205 or CSSP291_03875 | -
MNXR4383_i: ATP:oxaloacetate carboxy-lyase (transphosphorylating;phosphoenolpyruvate-forming) | CO(2) + ADP + phosphoenolpyruvate <=> ATP + oxaloacetate | intracellular | 4.1.1.49 | CSSP291_19975 or CSSP291_17615 | -
MNXR4381_i: phosphate:oxaloacetate carboxy-lyase (adding phosphate;phosphoenolpyruvate-forming) | H(+) + oxaloacetate + phosphate <=> CO(2) + H2O + phosphoenolpyruvate | intracellular | 4.1.1.31 | CSSP291_17615 or CSSP291_19975 | -
MNXR3468_i: (S)-malate:NADP+ oxidoreductase | H(+) + oxaloacetate + NADPH <=> NADP(+) + (S)-malate | intracellular | 1.1.1.299, 1.1.1.82 | CSSP291_16820 | -
MNXR32641_i: L-Aspartate:2-oxoglutarate aminotransferase | oxaloacetate + L-glutamate <=> 2-oxoglutarate + L-aspartate(1-) | intracellular | 2.6.1.1 | CSSP291_04705 | -
MNXR32635_i: L-Alanine:2-oxoglutarate aminotransferase | pyruvate + L-glutamate <=> 2-oxoglutarate + L-alanine zwitterion | intracellular | 2.6.1.2 | CSSP291_04705 | -
MNXR39683_i: D-Fructose-1,6-bisphosphate 1-phosphohydrolase | H2O + D-fructofuranose 1,6-bisphosphate(4-) <=> beta-D-fructofuranose 6-phosphate(2-) + phosphate | intracellular | 3.1.3.11 | CSSP291_01110 or CSSP291_17935 or CSSP291_10135 or CSSP291_19120 | -
MNXR2186_i: Sedoheptulose 1,7-bisphosphate D-glyceraldehyde-3-phosphate-lyase | D-erythrose 4-phosphate(2-) + glycerone phosphate <=> sedoheptulose 1,7-bisphosphate(4-) | intracellular | 4.1.2.-, 4.1.2.13 | CSSP291_02105 or CSSP291_05410 | -
MNXR4189_i: ATP:3-phospho-D-glycerate 1-phosphotransferase | 3-phosphonato-D-glyceroyl phosphate(4-) + ADP <=> 3-phospho-D-glycerate + ATP | intracellular | 2.7.2.3 | CSSP291_02100 | -

Genes: CSSP291_02105, CSSP291_05410, CSSP291_10295, CSSP291_14245, CSSP291_17955, CSSP291_01110, CSSP291_17935, CSSP291_10135, CSSP291_19120, CSSP291_02100, CSSP291_19975, CSSP291_17615, CSSP291_16820, CSSP291_02085, CSSP291_03865, CSSP291_06365, CSSP291_06370, CSSP291_02130, CSSP291_20065, CSSP291_04705, CSSP291_14205, CSSP291_03875, CSSP291_20170